model_aferrooxidans_tese (ruirnunes/MicrobialCommunity): Galactose metabolism
Organism: an organism or community that the file does not name
3 reactions and 3 genes.

1. ATP + alpha-D-Glucose => ADP + alpha-D-Glucose 6-phosphate (R01786__cytop), EC 2.7.1.2, 2.7.1.1
   alpha-D-Glucose + ATP => ADP + alpha-D-Glucose 6-phosphate  (cytoplasmic)
   Genes: Afer_0497

2. D-Glucose 1-phosphate <=> alpha-D-Glucose 6-phosphate (R00959__cytop), EC 5.4.2.2, 5.4.2.5
   D-Glucose 1-phosphate <=> alpha-D-Glucose 6-phosphate  (cytoplasmic)
   Genes: Afer_1768

3. UTP + D-Glucose 1-phosphate <=> Diphosphate + UDP-glucose (R00289__cytop), EC 2.7.7.64, 2.7.7.9
   D-Glucose 1-phosphate + UTP <=> Diphosphate + UDP-glucose  (cytoplasmic)
   Genes: Afer_0487

Genes: Afer_0497, Afer_1768, Afer_0487